# Cardiolipin Biosynthesis CL(20:3(11Z,14Z,17Z)/20:5(5Z,8Z,11Z,14Z,17Z)/20:3(11Z,14Z,17Z)/22:5(4Z,7Z,10Z,13Z,16Z)) (SMP0251815)

Organism: Homo sapiens
Category: Metabolite Pathway / Metabolic

## Summary
Cardiolipin (CL) is an important component of the inner mitochondrial membrane where it constitutes about 20% of the total lipid composition. It is essential for the optimal function of numerous enzymes that are involved in mitochondrial energy metabolism (Wikipedia). Cardiolipin biosynthesis occurs mainly in the mitochondria, but there also exists an alternative synthesis route for CDP-diacylglycerol that takes place in the endoplasmic reticulum. This second route may supplement this pathway. All membrane-localized enzymes are coloured dark green in the image. First, dihydroxyacetone phosphate (or glycerone phosphate) from glycolysis is used by the cytosolic enzyme glycerol-3-phosphate dehydrogenase [NAD(+)] to synthesize sn-glycerol 3-phosphate. Second, the mitochondrial outer membrane enzyme glycerol-3-phosphate acyltransferase esterifies an acyl-group to the sn-1 position of sn-glycerol 3-phosphate to form 1-acyl-sn-glycerol 3-phosphate (lysophosphatidic acid or LPA). Third, the enzyme 1-acyl-sn-glycerol-3-phosphate acyltransferase converts LPA into phosphatidic acid (PA or 1,2-diacyl-sn-glycerol 3-phosphate) by esterifying an acyl-group to the sn-2 position of the glycerol backbone. PA is then transferred to the inner mitochondrial membrane to continue cardiolipin synthesis. Fourth, magnesium-dependent phosphatidate cytidylyltransferase catalyzes the conversion of PA into CDP-diacylglycerol. Fifth, CDP-diacylglycerol--glycerol-3-phosphate 3-phosphatidyltransferase synthesizes phosphatidylglycerophosphate (PGP). Sixth, phosphatidylglycerophosphatase and protein-tyrosine phosphatase dephosphorylates PGP to form phosphatidylglycerol (PG). Last, cardiolipin synthase catalyzes the synthesis of cardiolipin by transferring a phosphatidyl group from a second CDP-diacylglycerol to PG. It requires a divalent metal cation cofactor.

## Proteins
Glycerol-3-phosphate dehydrogenase [NAD(+)], cytoplasmic (GPD1, P21695); 1-Acyl-sn-glycerol-3-phosphate acyltransferase epsilon (AGPAT5, Q9NUQ2); Phosphatidate cytidylyltransferase 2 (CDS2, O95674); CDP-diacylglycerol--glycerol-3-phosphate 3-phosphatidyltransferase, mitochondrial (PGS1, Q32NB8); Phosphatidylglycerophosphatase and protein-tyrosine phosphatase 1 (PTPMT1, Q8WUK0); Cardiolipin synthase (CRLS1, Q9UJA2); Glycerol-3-phosphate acyltransferase

## Genes in the diagram
GPAM

## Metabolites
Coenzyme A; Cytidine monophosphate; Cytidine triphosphate; Dihydroxyacetone phosphate; Eicosapentaenoyl-CoA; Eicosatrienoyl-CoA; Glycerol 3-phosphate; Hydrogen Ion; NAD; NADH; PG(16:0/16:0); Phosphate; Pyrophosphate; Water

## Reactions among these elements
1. Dihydroxyacetone phosphate + NADH => Glycerol 3-phosphate + NAD; catalyst: Glycerol-3-phosphate dehydrogenase [NAD(+)], cytoplasmic (GPD1)

## References
PMID 16678169, PMID 21173190, PMID 22409430, PMID 18238778, PMID 24549054, PMID 7772607, PMID 14702039, PMID 17974005